Pentose and glucuronate interconversions in Staphylococcus aureus HI049B
Subsystem of AGORA2 Staphylococcus aureus HI049B, a genome-scale metabolic model of Staphylococcus aureus HI049B, version 2.01. It holds 3 reactions and 3 genes.

1. L-arabinitol:NADP oxidoreductase, EC 1.1.1.21
   L-arabinitol + NADP+ <=> L-arabinose + H+ + NADPH  (cytosol)
   Genes: SUW_RS10485 or SUW_RS05250
   MetaNetX MNXR757

2. L-ribulose-5-phosphate 3-epimerase, EC 5.1.3.22, 5.-.-.-
   L-Ribulose 5-phosphate <=> L-Xylulose 5-phosphate  (cytosol)
   Genes: 1156996.3.652_38.peg
   MetaNetX MNXR5347

3. UDPglucoseNAD+ oxidoreductase, EC 1.1.1.22
   H2O + 2 NAD+ + UDPglucose <=> 3 H+ + 2 NADH + UDP-D-glucuronate  (cytosol)
   MetaNetX MNXR70030

Genes: SUW_RS10485, SUW_RS05250, 1156996.3.652_38.peg